output_orthofinder_from_ec042 (PaulineGHG/aucomana): guanosine nucleotides degradation I
Organism: an organism or community that the file does not name
3 reactions and 11 genes.

- GMP + H2O -> guanosine + phosphate in the cytosol. protein UshA precursor [includes: UDP-sugar hydrolase; 5'-nucleotidase], encoded by (ECIAI1_2845) or (ECIAI1_2365) or (ECIAI1_4596) or (ECIAI1_0483).
- xanthosine + H2O -> D-ribofuranose + xanthine in the cytosol. nonspecific ribonucleoside hydrolase (purine/pyrimidine ribonucleoside hydrolase), encoded by ECIAI1_0031.
- xanthine + H2O + NAD+ <-> urate + NADH + H+ in the cytosol. putative xanthine dehydrogenase, encoded by (ECIAI1_0285) or (ECIAI1_0287) or (ECIAI1_0286) or (ECIAI1_2987) or (ECIAI1_2986) or (ECIAI1_2988).